Gut microbiome atlas model msp_0158: Glycerolipid metabolism
Organism: [Eubacterium] sp. CAG:252 (metagenomic species pangenome msp_0158)
17 reactions.
The model file names no subsystems; reactions are grouped by the subsystem or pathway that their identifiers have in BiGG, VMH, KEGG or MetaCyc, so a group may be only a fragment of its pathway.

- ATP + Glycerone → ADP + Glycerone-phosphate in the cytosol. ATP:glycerone phosphotransferase (EC 2.7.1.29), no gene assigned.
- NADH + H+ + Glycerone → NAD + Glycerol in the cytosol. Glycerol:NAD+ oxidoreductase (EC 1.1.1.6), no gene assigned.
- ATP + Glycerol → ADP + Glycerol-3-phosphate in the cytosol. ATP:glycerol 3-phosphotransferase (EC 2.7.1.30), no gene assigned.
- Glycerol-3-phosphate + Acyl-CoA → CoA + 1-Acyl-sn-glycerol 3-phosphate in the cytosol. acyl-CoA:sn-glycerol-3-phosphate 1-O-acyltransferase (EC 2.3.1.15), no gene assigned.
- 1-Acyl-sn-glycerol 3-phosphate + Acyl-CoA → CoA + 1,2-diacyl-sn-glycerol 3-phosphate in the cytosol. 1-acylglycerol-3-phosphate O-acyltransferase (EC 2.3.1.51), no gene assigned.
- NADH + H+ + D-Glyceraldehyde → NAD + Glycerol in the cytosol. Glycerol:NAD+ oxidoreductase (EC 1.1.1.1, 1.1.1.2, 1.1.1.21, 1.1.1.72), no gene assigned.
- NADPH + H+ + D-Glyceraldehyde → NADP + Glycerol in the cytosol. Glycerol:NADP+ oxidoreductase (EC 1.1.1.1, 1.1.1.2, 1.1.1.21, 1.1.1.72), no gene assigned.
- H2O + NAD + D-Glyceraldehyde → NADH + 2 H+ + Glycerate in the cytosol. D-Glyceraldehyde:NAD+ oxidoreductase (EC 1.2.1.3), no gene assigned.
- NADH + H+ + 3-Hydroxypropanal → NAD + 1,3-Propanediol in the cytosol. propane-1,3-diol:NAD+ 1-oxidoreductase (EC 1.1.1.202), no gene assigned.
- H2O + DGDG → Galactose + MGDG in the cytosol. Digalactosyl-diacylglycerol galactohydrolase (EC 3.2.1.22), no gene assigned.
- H2O + Glyceride → Carboxylic acid + H+ + Glycerol in the cytosol. Glycerol-ester acylhydrolase (EC 3.1.1.23, 3.1.1.79), no gene assigned.
- ATP + 1,2-Diacyl-sn-glycerol → ADP + 1,2-diacyl-sn-glycerol 3-phosphate in the cytosol. ATP:1,2-diacylglycerol 3-phosphotransferase (EC 2.7.1.107), no gene assigned.
- H2O + 1,2-Diacyl-sn-glycerol → Carboxylic acid + H+ + Glyceride in the cytosol. 1,2-Diacyl-sn-glycerol acylhydrolase (EC 3.1.1.3, 3.1.1.79), no gene assigned.
- UDP-glucose + 1,2-Diacyl-sn-glycerol ⇌ UDP + Glcbeta1->3acyl2Gro in the cytosol. UDPglucose:1,2-diacylglycerol 3-D-glucosyltransferase (EC 2.4.1.157), no gene assigned.
- UDP-glucose + Glcbeta1->3acyl2Gro ⇌ UDP + Diglucosyl-diacylglycerol in the cytosol. Diglucosyl diacylglycerol synthase (EC 2.4.1.-), no gene assigned.
- Phosphatidylglycerol + Diglucosyl-diacylglycerol ⇌ 1,2-Diacyl-sn-glycerol + Glycerophosphoglycoglycerolipid in the cytosol. Phosphatidylglycerol:membrane-derived-oligosaccharide-D-glucose (EC 2.7.8.20), no gene assigned.
- UDP-6-sulfoquinovose + 1,2-Diacyl-sn-glycerol ⇌ UDP + SQDG in the cytosol. UDP-sulfoquinovose:diacylglycerol alpha-D-sulfoquinovosyltransferase (EC 2.4.1.-), no gene assigned.